One subsystem of Pseudomonas putida KT2440 (brsynth/rptools), a genome-scale metabolic model of Pseudomonas putida KT2440: 4 reactions and 8 genes.

- 3-phospho-D-glycerate ⇌ 2-phospho-D-glycerate in the cytoplasm. R435A649E (EC 5.4.2.1, 5.4.2.11, 5.4.2.12), encoded by GPMI_PSEPK. Rhea 15901, 15902; KEGG R01518; MetaNetX MNXR102547.
- 2-phospho-D-glycerate ⇌ H2O + phosphoenolpyruvate in the cytoplasm. RD3DAA704 (EC 4.2.1.11), encoded by ENO_PSEPK. Rhea 10164, 10165; KEGG R00658; MetaNetX MNXR97932.
- H(+) + ADP + phosphoenolpyruvate → pyruvate + ATP in the cytoplasm. RC978DBA (EC 2.7.1.40), encoded by Q88EZ9_PSEPK or Q88N54_PSEPK. Rhea 18157, 18158; KEGG R00200; MetaNetX MNXR103371.
- CoA + pyruvate + NAD(+) → NADH + CO2 + acetyl-CoA in the cytoplasm. RE3ABD960 (EC 1.2.1.51, 1.2.4.1, 1.8.1.4, 2.3.1.12), encoded by (Q88C17_PSEPK and Q88QZ5_PSEPK and Q88QZ6_PSEPK) or (Q88FB1_PSEPK and Q88QZ5_PSEPK and Q88QZ6_PSEPK). Rhea 28042, 28043; KEGG R00209; MetaNetX MNXR102425.

Subsystem: metacyc:photosynthetic 3-hydroxybutanoate biosynthesis (engineered)